# Cardiolipin Biosynthesis CL(10:0/11:0/20:0/24:0) (SMP0176109, PW177801)

Organism: Homo sapiens
Category: Metabolic

## Summary
Cardiolipin (CL) is an important component of the inner mitochondrial membrane where it constitutes about 20% of the total lipid composition. It is essential for the optimal function of numerous enzymes that are involved in mitochondrial energy metabolism (Wikipedia). Cardiolipin biosynthesis occurs mainly in the mitochondria, but there also exists an alternative synthesis route for CDP-diacylglycerol that takes place in the endoplasmic reticulum. This second route may supplement this pathway. All membrane-localized enzymes are coloured dark green in the image. First, dihydroxyacetone phosphate (or glycerone phosphate) from glycolysis is used by the cytosolic enzyme glycerol-3-phosphate dehydrogenase [NAD(+)] to synthesize sn-glycerol 3-phosphate. Second, the mitochondrial outer membrane enzyme glycerol-3-phosphate acyltransferase esterifies an acyl-group to the sn-1 position of sn-glycerol 3-phosphate to form 1-acyl-sn-glycerol 3-phosphate (lysophosphatidic acid or LPA). Third, the enzyme 1-acyl-sn-glycerol-3-phosphate acyltransferase converts LPA into phosphatidic acid (PA or 1,2-diacyl-sn-glycerol 3-phosphate) by esterifying an acyl-group to the sn-2 position of the glycerol backbone. PA is then transferred to the inner mitochondrial membrane to continue cardiolipin synthesis. Fourth, magnesium-dependent phosphatidate cytidylyltransferase catalyzes the conversion of PA into CDP-diacylglycerol. Fifth, CDP-diacylglycerol--glycerol-3-phosphate 3-phosphatidyltransferase synthesizes phosphatidylglycerophosphate (PGP). Sixth, phosphatidylglycerophosphatase and protein-tyrosine phosphatase dephosphorylates PGP to form phosphatidylglycerol (PG). Last, cardiolipin synthase catalyzes the synthesis of cardiolipin by transferring a phosphatidyl group from a second CDP-diacylglycerol to PG. It requires a divalent metal cation cofactor.

## Reactions among these elements
1. Dihydroxyacetone phosphate + NADH => Glycerol 3-phosphate + NAD; catalysed by Glycerol-3-phosphate dehydrogenase [NAD(+)], cytoplasmic (GPD1)
2. Decanoyl-CoA + Glycerol 3-phosphate => Coenzyme A + LysoPA(10:0/0:0); catalysed by Glycerol-3-phosphate acyltransferase (GPAM), glycerol-3-phosphate acyltransferase

## Proteins
Glycerol-3-phosphate dehydrogenase [NAD(+)], cytoplasmic (GPD1, P21695); 1-Acyl-sn-glycerol-3-phosphate acyltransferase epsilon (AGPAT5, Q9NUQ2); Phosphatidate cytidylyltransferase 2 (CDS2, O95674); CDP-diacylglycerol--glycerol-3-phosphate 3-phosphatidyltransferase, mitochondrial (PGS1, Q32NB8); Phosphatidylglycerophosphatase and protein-tyrosine phosphatase 1 (PTPMT1, Q8WUK0); Cardiolipin synthase (CRLS1, Q9UJA2); Glycerol-3-phosphate acyltransferase

## Genes in the diagram
GPAM

## Metabolites
CDP-DG(20:0/24:0); Coenzyme A; Cytidine monophosphate; Cytidine triphosphate; Decanoyl-CoA; Dihydroxyacetone phosphate; Glycerol 3-phosphate; Hydrogen Ion; LysoPA(10:0/0:0); NAD; NADH; PG(16:0/16:0); Phosphate; Pyrophosphate; Undecanoyl-CoA; Water

## References
PMID 16678169, PMID 21173190, PMID 22409430, PMID 18238778, PMID 16460752, PMID 24549054, PMID 7772607, PMID 14702039, PMID 17974005